2-Oxocarboxylic acid metabolism - Bacillus megaterium NBRC 15308 = ATCC 14581
KEGG pathway bmeg01210
Organism: Bacillus megaterium NBRC 15308 = ATCC 14581 (Prokaryotes > Bacteria > Bacilli > Priestia)
Projected from a reference pathway through KEGG orthologs, so not all of it need apply to this organism.
Class: Pathway map

2-Oxocarboxylic acids, also called 2-oxo acids and alpha-keto acids, are the most elementary set of metabolites that includes pyruvate (2-oxopropanoate), 2-oxobutanoate, oxaloacetate (2-oxosuccinate) and 2-oxoglutarate. This diagram illustrates the architecture of chain extension and modification reaction modules for 2-oxocarboxylic acids. The chain extension module RM001 is a tricarboxylic pathway where acetyl-CoA derived carbon is used to extend the chain length by one. The chain modification modules RM002 (including RM032) and RM033, together with a reductive amination step (RC00006 or RC00036), generate basic and branched-chain amino acids, respectively. The modification module RM030 is used in the biosynthesis of glucosinolates, a class of plant secondary metabolites, for conversion to oxime followed by addition of thio-glucose moiety. Furthermore, the chain extension from 2-oxoadipate to 2-oxosuberate is followed by coenzyme B biosynthesis in methonogenic archaea.

Valine/isoleucine biosynthesis, pyruvate => valine / 2-oxobutanoate => isoleucine (module M00019, complete in this genome):
1. Pyruvate => (S)-2-Acetolactate. (S)-2-Acetolactate + CO2 <=> 2 Pyruvate (R00226, EC 2.2.1.6). Catalysed by acetolactate synthase I/II/III large subunit: ilvB (BG04_1691), alsS (BG04_3083), BG04_3245, BG04_4005, BG04_5979; acetolactate synthase I/III small subunit: ilvN (BG04_1690).
2. (S)-2-Acetolactate <=> 3-Hydroxy-3-methyl-2-oxobutanoic acid (R05071, EC 1.1.1.86). Catalysed by ketol-acid reductoisomerase: ilvC (BG04_1689).
3. 3-Hydroxy-3-methyl-2-oxobutanoic acid => (R)-2,3-Dihydroxy-3-methylbutanoate. (R)-2,3-Dihydroxy-3-methylbutanoate + NADP+ <=> 3-Hydroxy-3-methyl-2-oxobutanoic acid + NADPH + H+ (R04440, EC 1.1.1.86). Catalysed by ketol-acid reductoisomerase: ilvC.
- Alternative to steps 2-3: (S)-2-Acetolactate => (R)-2,3-Dihydroxy-3-methylbutanoate. (R)-2,3-Dihydroxy-3-methylbutanoate + NADP+ <=> (S)-2-Acetolactate + NADPH + H+ (R04439, EC 1.1.1.86). Catalysed by ketol-acid reductoisomerase: ilvC.
4. (R)-2,3-Dihydroxy-3-methylbutanoate => 3-Methyl-2-oxobutanoic acid. (R)-2,3-Dihydroxy-3-methylbutanoate <=> 3-Methyl-2-oxobutanoic acid + H2O (R04441, EC 4.2.1.9). Catalysed by dihydroxy-acid dehydratase: ilvD (BG04_4957).
5. 3-Methyl-2-oxobutanoic acid <=> L-Valine. L-Valine + 2-Oxoglutarate <=> 3-Methyl-2-oxobutanoic acid + L-Glutamate (R01214, EC 2.6.1.42). Catalysed by branched-chain amino acid aminotransferase: ilvE (BG04_4964).
6. New starting compound: 2-Oxobutanoate => (S)-2-Aceto-2-hydroxybutanoate. Pyruvate + 2-Oxobutanoate <=> (S)-2-Aceto-2-hydroxybutanoate + CO2 (R08648, EC 2.2.1.6). Catalysed by acetolactate synthase I/II/III large subunit: ilvB, alsS, BG04_3245, BG04_4005, BG04_5979; acetolactate synthase I/III small subunit: ilvN.
7. (S)-2-Aceto-2-hydroxybutanoate <=> (R)-3-Hydroxy-3-methyl-2-oxopentanoate (R05069, EC 1.1.1.86). Catalysed by ketol-acid reductoisomerase: ilvC.
8. (R)-3-Hydroxy-3-methyl-2-oxopentanoate => (R)-2,3-Dihydroxy-3-methylpentanoate. (R)-2,3-Dihydroxy-3-methylpentanoate + NADP+ <=> (R)-3-Hydroxy-3-methyl-2-oxopentanoate + NADPH + H+ (R05068, EC 1.1.1.86). Catalysed by ketol-acid reductoisomerase: ilvC.
9. (R)-2,3-Dihydroxy-3-methylpentanoate => (S)-3-Methyl-2-oxopentanoic acid. (R)-2,3-Dihydroxy-3-methylpentanoate <=> (S)-3-Methyl-2-oxopentanoic acid + H2O (R05070, EC 4.2.1.9). Catalysed by dihydroxy-acid dehydratase: ilvD.
10. (S)-3-Methyl-2-oxopentanoic acid <=> L-Isoleucine. L-Isoleucine + 2-Oxoglutarate <=> (S)-3-Methyl-2-oxopentanoic acid + L-Glutamate (R02199, EC 2.6.1.42). Catalysed by branched-chain amino acid aminotransferase: ilvE.

Citrate cycle, first carbon oxidation, oxaloacetate => 2-oxoglutarate (module M00010, complete in this genome):
1. Oxaloacetate + Acetyl-CoA => Citrate. Citrate + CoA <=> Acetyl-CoA + H2O + Oxaloacetate (R00351, EC 2.3.3.1, 2.3.3.5). Catalysed by citrate synthase: citZ (BG04_1761), citA (BG04_5579).
2. Citrate => Isocitrate. Citrate <=> cis-Aconitate + H2O (R01325, EC 4.2.1.3). Catalysed by aconitate hydratase: acnA (BG04_5008). Then: Isocitrate <=> cis-Aconitate + H2O (R01900, EC 4.2.1.3). Catalysed by aconitate hydratase: acnA. Alternatively: Citrate <=> Isocitrate (R01324, EC 4.2.1.3). Catalysed by aconitate hydratase: acnA.
3. Isocitrate => 2-Oxoglutarate. Isocitrate + NADP+ <=> Oxalosuccinate + NADPH + H+ (R01899, EC 1.1.1.42). Catalysed by isocitrate dehydrogenase: icd (BG04_1760). Then: Oxalosuccinate <=> 2-Oxoglutarate + CO2 (R00268, EC 1.1.1.42). Catalysed by isocitrate dehydrogenase: icd. Alternatively: Isocitrate + NADP+ <=> 2-Oxoglutarate + CO2 + NADPH + H+ (R00267, EC 1.1.1.42). Catalysed by isocitrate dehydrogenase: icd.

Ornithine biosynthesis, glutamate => ornithine (module M00028, complete in this genome):
1. L-Glutamate => N-Acetyl-L-glutamate. Acetyl-CoA + L-Glutamate <=> CoA + N-Acetyl-L-glutamate (R00259, EC 2.3.1.1). Catalysed by glutamate N-acetyltransferase / amino-acid N-acetyltransferase: argJ (BG04_2967).
2. N-Acetyl-L-glutamate => N-Acetyl-L-glutamate 5-phosphate. ATP + N-Acetyl-L-glutamate <=> ADP + N-Acetyl-L-glutamate 5-phosphate (R02649, EC 2.7.2.8). Catalysed by acetylglutamate kinase: argB (BG04_2968).
3. N-Acetyl-L-glutamate 5-phosphate => N-Acetyl-L-glutamate 5-semialdehyde. N-Acetyl-L-glutamate 5-semialdehyde + Orthophosphate + NADP+ <=> N-Acetyl-L-glutamate 5-phosphate + NADPH + H+ (R03443, EC 1.2.1.38). Catalysed by N-acetyl-gamma-glutamyl-phosphate reductase: argC (BG04_2966).
4. N-Acetyl-L-glutamate 5-semialdehyde => N-Acetylornithine. N-Acetylornithine + 2-Oxoglutarate <=> N-Acetyl-L-glutamate 5-semialdehyde + L-Glutamate (R02283, EC 2.6.1.11). Catalysed by acetylornithine/N-succinyldiaminopimelate aminotransferase: argD (BG04_2969).
5. N-Acetylornithine => L-Ornithine. N-Acetylornithine + H2O <=> Acetate + L-Ornithine (R00669, EC 3.5.1.16). Catalysed by acetylornithine deacetylase: BG04_956. Alternatively: N-Acetylornithine + L-Glutamate <=> L-Ornithine + N-Acetyl-L-glutamate (R02282, EC 2.3.1.35). Catalysed by glutamate N-acetyltransferase / amino-acid N-acetyltransferase: argJ.

Leucine biosynthesis, 2-oxoisovalerate => 2-oxoisocaproate (module M00432, complete in this genome):
1. 3-Methyl-2-oxobutanoic acid + Acetyl-CoA => alpha-Isopropylmalate. alpha-Isopropylmalate + CoA <=> Acetyl-CoA + 3-Methyl-2-oxobutanoic acid + H2O (R01213, EC 2.3.3.13). Catalysed by 2-isopropylmalate synthase: leuA (BG04_1688).
2. alpha-Isopropylmalate => (2R,3S)-3-Isopropylmalate. alpha-Isopropylmalate <=> 2-Isopropylmaleate + H2O (R03968, EC 4.2.1.33). Catalysed by 3-isopropylmalate/(R)-2-methylmalate dehydratase large subunit: leuC (BG04_1686); 3-isopropylmalate/(R)-2-methylmalate dehydratase small subunit: leuD (BG04_1685). Then: (2R,3S)-3-Isopropylmalate <=> 2-Isopropylmaleate + H2O (R04001, EC 4.2.1.33). Catalysed by 3-isopropylmalate/(R)-2-methylmalate dehydratase large subunit: leuC; 3-isopropylmalate/(R)-2-methylmalate dehydratase small subunit: leuD.
3. (2R,3S)-3-Isopropylmalate => 4-Methyl-2-oxopentanoate. (2R,3S)-3-Isopropylmalate + NAD+ <=> (2S)-2-Isopropyl-3-oxosuccinate + NADH + H+ (R04426, EC 1.1.1.85). Catalysed by 3-isopropylmalate dehydrogenase: leuB (BG04_1687), BG04_3896. Then: 4-Methyl-2-oxopentanoate + CO2 <=> (2S)-2-Isopropyl-3-oxosuccinate (R01652). Non-enzymatic.

Ectoine biosynthesis, aspartate => ectoine (module M00033, partly present):
1. L-Aspartate => 4-Phospho-L-aspartate. ATP + L-Aspartate <=> ADP + 4-Phospho-L-aspartate (R00480, EC 2.7.2.4). Catalysed by aspartate kinase: BG04_1055, BG04_1718, BG04_4442.
2. 4-Phospho-L-aspartate => L-Aspartate 4-semialdehyde. L-Aspartate 4-semialdehyde + Orthophosphate + NADP+ <=> 4-Phospho-L-aspartate + NADPH + H+ (R02291, EC 1.2.1.11). Catalysed by aspartate-semialdehyde dehydrogenase: asd (BG04_1056).
3. L-Aspartate 4-semialdehyde => L-2,4-Diaminobutanoate. L-Glutamate + L-Aspartate 4-semialdehyde <=> 2-Oxoglutarate + L-2,4-Diaminobutanoate (R06977, EC 2.6.1.76). Catalysed by diaminobutyrate-2-oxoglutarate transaminase: BG04_987.
4. L-2,4-Diaminobutanoate => N(gamma)-Acetyldiaminobutyrate. Reaction R06978. No gene is listed for this step.
5. N(gamma)-Acetyldiaminobutyrate => Ectoine. Reaction R06979. No gene is listed for this step.

Isoleucine biosynthesis, pyruvate => 2-oxobutanoate (module M00535, partly present):
1. Pyruvate => (R)-2-Methylmalate. Reaction R07399. No gene is listed for this step.
2. (R)-2-Methylmalate => 2-Methylmaleate. (R)-2-Methylmalate <=> 2-Methylmaleate + H2O (R03896, EC 4.2.1.35). Catalysed by 3-isopropylmalate/(R)-2-methylmalate dehydratase large subunit: leuC; 3-isopropylmalate/(R)-2-methylmalate dehydratase small subunit: leuD.
3. 2-Methylmaleate => D-erythro-3-Methylmalate. 2-Methylmaleate + H2O <=> D-erythro-3-Methylmalate (R03898, EC 4.2.1.35). Catalysed by 3-isopropylmalate/(R)-2-methylmalate dehydratase large subunit: leuC; 3-isopropylmalate/(R)-2-methylmalate dehydratase small subunit: leuD.
4. D-erythro-3-Methylmalate => 2-Oxobutanoate. 2-Oxobutanoate + CO2 + NADH + H+ <=> D-erythro-3-Methylmalate + NAD+ (R00994, EC 1.1.1.85). Catalysed by 3-isopropylmalate dehydrogenase: leuB, BG04_3896.

Further reactions:
- Links 2-Oxoglutarate + L-Phenylalanine and L-Glutamate + Phenylpyruvate. L-Phenylalanine + 2-Oxoglutarate <=> Phenylpyruvate + L-Glutamate (R00694, EC 2.6.1.1). Catalysed by aspartate aminotransferase: BG04_3691.
- Links 2-Oxoglutarate + L-Tyrosine and L-Glutamate + 3-(4-Hydroxyphenyl)pyruvate. L-Tyrosine + 2-Oxoglutarate <=> 3-(4-Hydroxyphenyl)pyruvate + L-Glutamate (R00734, EC 2.6.1.1). Catalysed by aspartate aminotransferase: BG04_3691.
- 2-Oxoglutarate => Succinyl-CoA. 2 Reduced ferredoxin + Succinyl-CoA + CO2 + 2 H+ <=> 2 Oxidized ferredoxin + 2-Oxoglutarate + CoA (R01197, EC 1.2.7.11, 1.2.7.3). Catalysed by 2-oxoglutarate/2-oxoacid ferredoxin oxidoreductase subunit alpha: BG04_1031; 2-oxoglutarate/2-oxoacid ferredoxin oxidoreductase subunit beta: BG04_1030.
- 2-Oxoglutarate => Succinyl-CoA. 2-Oxoglutarate + CoA + NAD+ <=> Succinyl-CoA + CO2 + NADH + H+ (R08549, EC 1.2.1.105). Catalysed by 2-oxoglutarate dehydrogenase E1 component: sucA (BG04_5433); dihydrolipoyl dehydrogenase: lpdA (BG04_1358), lpdA (BG04_3643), lpdA (BG04_4215); 2-oxoglutarate dehydrogenase E2 component (dihydrolipoamide succinyltransferase): sucB (BG04_5432).
- 2-Oxoadipate => Glutaryl-CoA. 2-Oxoadipate + CoA + NAD+ <=> Glutaryl-CoA + CO2 + NADH + H+ (R01933, EC 1.2.1.-). Catalysed by dihydrolipoyl dehydrogenase: lpdA; 2-oxoglutarate dehydrogenase E2 component (dihydrolipoamide succinyltransferase): sucB.
- 2-Oxoadipate <=> L-2-Aminoadipate. L-2-Aminoadipate + 2-Oxoglutarate <=> 2-Oxoadipate + L-Glutamate (R01939, EC 2.6.1.39). Catalysed by 2-aminoadipate transaminase: BG04_248.
- Pyruvate => Acetyl-CoA. Pyruvate + CoA + NAD+ <=> Acetyl-CoA + CO2 + NADH + H+ (R00209, EC 1.2.1.104). Catalysed by pyruvate dehydrogenase E1 component subunit alpha: pdhA (BG04_3640); pyruvate dehydrogenase E1 component subunit beta: pdhB (BG04_3641); dihydrolipoyl dehydrogenase: lpdA; pyruvate dehydrogenase E2 component (dihydrolipoyllysine-residue acetyltransferase): pdhC (BG04_3642), BG04_4214.
- Pyruvate => Acetyl-CoA. 2 Reduced ferredoxin + Acetyl-CoA + CO2 + 2 H+ <=> 2 Oxidized ferredoxin + Pyruvate + CoA (R01196, EC 1.2.7.11). Catalysed by 2-oxoglutarate/2-oxoacid ferredoxin oxidoreductase subunit alpha: BG04_1031; 2-oxoglutarate/2-oxoacid ferredoxin oxidoreductase subunit beta: BG04_1030.
- (S)-2-Acetolactate => (R)-Acetoin. (S)-2-Acetolactate <=> (R)-Acetoin + CO2 (R02948, EC 4.1.1.5). Catalysed by acetolactate decarboxylase: budA (BG04_3082).
- 3-Methyl-2-oxobutanoic acid => 2-Methylpropanoyl-CoA. 3-Methyl-2-oxobutanoic acid + CoA + NAD+ <=> 2-Methylpropanoyl-CoA + CO2 + NADH + H+ (R01210, EC 1.2.1.25). Catalysed by 2-oxoisovalerate dehydrogenase E1 component subunit alpha: bfmBAA (BG04_1357); 2-oxoisovalerate dehydrogenase E1 component subunit beta: bfmBAB (BG04_1356); dihydrolipoyl dehydrogenase: lpdA; 2-oxoisovalerate dehydrogenase E2 component (dihydrolipoyl transacylase): BG04_1355.
- 2-Oxobutanoate <=> (S)-2-Aminobutanoate. (S)-2-Aminobutanoate + 2-Oxoglutarate <=> 2-Oxobutanoate + L-Glutamate (R10991, EC 2.6.1.42). Catalysed by branched-chain amino acid aminotransferase: ilvE.
- (S)-3-Methyl-2-oxopentanoic acid => (S)-2-Methylbutanoyl-CoA. (S)-3-Methyl-2-oxopentanoic acid + CoA + NAD+ <=> (S)-2-Methylbutanoyl-CoA + CO2 + NADH + H+ (R03171, EC 1.2.1.25). Catalysed by 2-oxoisovalerate dehydrogenase E1 component subunit alpha: bfmBAA; 2-oxoisovalerate dehydrogenase E1 component subunit beta: bfmBAB; dihydrolipoyl dehydrogenase: lpdA; 2-oxoisovalerate dehydrogenase E2 component (dihydrolipoyl transacylase): BG04_1355.
- Oxaloacetate <=> L-Aspartate. L-Aspartate + 2-Oxoglutarate <=> Oxaloacetate + L-Glutamate (R00355, EC 2.6.1.1). Catalysed by aspartate aminotransferase: BG04_3691.
- alpha-Isopropylmalate => (2R,3S)-3-Isopropylmalate. (2R,3S)-3-Isopropylmalate <=> alpha-Isopropylmalate (R10170, EC 4.2.1.33). Catalysed by 3-isopropylmalate/(R)-2-methylmalate dehydratase large subunit: leuC; 3-isopropylmalate/(R)-2-methylmalate dehydratase small subunit: leuD.
- (2R,3S)-3-Isopropylmalate => 4-Methyl-2-oxopentanoate. (2R,3S)-3-Isopropylmalate + NAD+ <=> 4-Methyl-2-oxopentanoate + CO2 + NADH + H+ (R10052, EC 1.1.1.85). Catalysed by 3-isopropylmalate dehydrogenase: leuB, BG04_3896.
- 4-Methyl-2-oxopentanoate <=> L-Leucine. L-Leucine + 2-Oxoglutarate <=> 4-Methyl-2-oxopentanoate + L-Glutamate (R01090, EC 2.6.1.42). Catalysed by branched-chain amino acid aminotransferase: ilvE.
- 4-Methyl-2-oxopentanoate => 3-Methylbutanoyl-CoA. 4-Methyl-2-oxopentanoate + CoA + NAD+ <=> 3-Methylbutanoyl-CoA + CO2 + NADH + H+ (R01651, EC 1.2.1.25). Catalysed by 2-oxoisovalerate dehydrogenase E1 component subunit alpha: bfmBAA; 2-oxoisovalerate dehydrogenase E1 component subunit beta: bfmBAB; dihydrolipoyl dehydrogenase: lpdA; 2-oxoisovalerate dehydrogenase E2 component (dihydrolipoyl transacylase): BG04_1355.
- L-Alanine <=> Pyruvate. L-Alanine + Glyoxylate <=> Pyruvate + Glycine (R00369, EC 2.6.1.-). Catalysed by 2-aminoadipate transaminase: BG04_248.
- 2-(2'-Methylthio)ethylmalic acid <=> 3-(2'-Methylthio)ethylmalic acid (R08620, EC 4.2.1.170). Catalysed by 3-isopropylmalate/(R)-2-methylmalate dehydratase large subunit: leuC.
- Links 2-Oxo-5-methylthiopentanoic acid and Homomethionine. 2-Oxo-5-methylthiopentanoic acid + L-Amino acid <=> Homomethionine + 2-Oxo acid (R08622, EC 2.6.1.-). Catalysed by branched-chain amino acid aminotransferase: ilvE.
- 2-(3'-Methylthio)propylmalic acid <=> 3-(3'-Methylthio)propylmalic acid (R08624, EC 4.2.1.170). Catalysed by 3-isopropylmalate/(R)-2-methylmalate dehydratase large subunit: leuC.
- Links 2-Oxo-6-methylthiohexanoic acid and Dihomomethionine. 2-Oxo-6-methylthiohexanoic acid + L-Amino acid <=> Dihomomethionine + 2-Oxo acid (R08626, EC 2.6.1.-). Catalysed by branched-chain amino acid aminotransferase: ilvE.
- 2-(4'-Methylthio)butylmalic acid <=> 3-(4'-Methylthio)butylmalic acid (R08628, EC 4.2.1.170). Catalysed by 3-isopropylmalate/(R)-2-methylmalate dehydratase large subunit: leuC.
- 2-(5'-Methylthio)pentylmalic acid <=> 3-(5'-Methylthio)pentylmalic acid (R08634, EC 4.2.1.170). Catalysed by 3-isopropylmalate/(R)-2-methylmalate dehydratase large subunit: leuC.
- 2-(6'-Methylthio)hexylmalic acid <=> 3-(6'-Methylthio)hexylmalic acid (R08641, EC 4.2.1.170). Catalysed by 3-isopropylmalate/(R)-2-methylmalate dehydratase large subunit: leuC.
- 2-(7'-Methylthio)heptylmalic acid <=> 3-(7'-Methylthio)heptylmalic acid (R08645, EC 4.2.1.170). Catalysed by 3-isopropylmalate/(R)-2-methylmalate dehydratase large subunit: leuC.

Modules complete in this genome:
- Valine/isoleucine biosynthesis, pyruvate => valine / 2-oxobutanoate => isoleucine (M00019)
- Ornithine biosynthesis, glutamate => ornithine (M00028)
- Citrate cycle, first carbon oxidation, oxaloacetate => 2-oxoglutarate (M00010)
- Citrate cycle, second carbon oxidation, 2-oxoglutarate => oxaloacetate (M00011)
- Leucine biosynthesis, 2-oxoisovalerate => 2-oxoisocaproate (M00432)
- Pyruvate oxidation, pyruvate => acetyl-CoA (M00307)

Related pathways:
- Citrate cycle (TCA cycle); Arginine biosynthesis; Alanine, aspartate and glutamate metabolism; Glycine, serine and threonine metabolism; Cysteine and methionine metabolism; Valine, leucine and isoleucine biosynthesis; Lysine biosynthesis; Lysine degradation; Pyruvate metabolism; Propanoate metabolism; Methane metabolism
